Phospholipid Biosynthesis (SMP0454272)

Organism: Shigella flexneri 5 str. 8401
Category: Metabolite Pathway / Metabolic
Propagated by homology from SMP0001017

Summary:
Phospholipids are membrane components in E. coli. The major phospholipids of E. coli are phosphatidylethanolamine, phosphatidylglycerol, and cardiolipin. All phospholipids contain sn-glycerol-3-phosphate esterified with fatty acids at the sn-1 and sn-2 positions. The reaction starts from a glycerone phosphate (dihydroxyacetone phosphate) produced in glycolysis. The glycerone phosphate is transformed into an sn-glycerol 3-phosphate (glycerol 3 phosphate) by NADPH-driven glycerol-3-phosphate dehydrogenase. sn-Glycerol 3-phosphate is transformed to a 1-acyl-sn-glycerol 3-phosphate (lysophosphatidic acid). This can be achieved by an sn-glycerol-3-phosphate acyltransferase that interacts either with a long-chain acyl-CoA or with an acyl-[acp]. The 1-acyl-sn-glycerol 3-phosphate is transformed into a 1,2-diacyl-sn-glycerol 3-phosphate (phosphatidic acid) through a 1-acylglycerol-3-phosphate O-acyltransferase. This compound is then converted into a CPD-diacylglycerol through a CTP phosphatidate cytididyltransferase. CPD-diacylglycerol can be transformed either into an L-1-phosphatidylserine or an L-1-phosphatidylglycerol-phosphate through a phosphatidylserine synthase or a phosphatidylglycerophosphate synthase, respectively. The L-1-phosphatidylserine transforms into L-1-phosphatidylethanolamine through a phosphatidylserine decarboxylase. On the other hand, L-1-phosphatidylglycerol-phosphate gets transformed into an L-1-phosphatidyl-glycerol through a phosphatidylglycerophosphatase. These 2 products combine to produce a cardiolipin and an ethanolamine. The L-1 phosphatidyl-glycerol can also interact with cardiolipin synthase resulting in a glycerol and a cardiolipin.